1886.0 (lanl/friendlyNets): Phenylalanine metabolism
Organism: Streptomyces albidoflavus
11 reactions and 38 genes.
The model file names no subsystems; reactions are grouped by the subsystem or pathway that their identifiers have in BiGG, VMH, KEGG or MetaCyc, so a group may be only a fragment of its pathway.

- 2-Phenylacetamide + H2O + H+ <=> PACT + NH3 in the cytosol. 2-phenylacetamide amidohydrolase (EC 3.5.1.4), encoded by QXQ28112.1 or QXQ25796.1.
- ATP + CoA + PACT => Phenylacetyl-CoA + PPi + AMP + 2 H+ in the cytosol. Phenylacetate:CoA ligase (EC 6.2.1.30), encoded by QXQ26627.1.
- NADPH + O2 + H+ + Phenylacetyl-CoA => 2-(1,2-Epoxy-1,2-dihydrophenyl)acetyl-CoA + H2O + NADP in the cytosol. phenylacetyl-CoA:oxygen oxidoreductase (1,2-epoxidizing) (EC 1.14.13.149), encoded by QXQ26620.1 or QXQ23242.1 or QXQ26621.1 or QXQ23241.1 or QXQ23243.1 or QXQ26619.1 or QXQ26618.1 or QXQ28940.1 or QXQ23244.1.
- Acetaldehyde + NAD + CoA <=> NADH + Acetyl-CoA + H+ in the cytosol. acetaldehyde:NAD+ oxidoreductase (CoA-acetylating) (EC 1.2.1.10), encoded by QXQ25454.1 or QXQ28873.1 or QXQ24753.1 or QXQ23299.1 or QXQ27949.1 or QXQ28620.1 or QXQ25454.1 or QXQ28713.1 or QXQ24941.1 or QXQ23495.1.
- Acetyl-CoA + 5 H+ + Succinyl-CoA => CoA + 3-Oxoadipyl-CoA in the cytosol. Succinyl-CoA:acetyl-CoA C-acyltransferase (EC 2.3.1.-, 2.3.1.16, 2.3.1.174), encoded by QXQ26624.1.
- (3S)-3-Hydroxyadipyl-CoA + NAD + 4 H+ <=> NADH + 3-Oxoadipyl-CoA in the cytosol. (S)-3-hydroxyacyl-CoA:NAD+ oxidoreductase (EC 1.1.1.157, 1.1.1.35), encoded by QXQ28294.1 and (QXQ23816.1 or QXQ27894.1 or QXQ28294.1 or QXQ28542.1 or QXQ27251.1 or QXQ28144.1 or QXQ26622.1).
- (5Z)-7-carboxy-3-oxohept-5-enoyl-CoA + CoA <=> 5-Carboxy-2-pentenoyl-CoA + Acetyl-CoA in the cytosol. 3-oxo-5,6-dehydrosuberyl-CoA thiolase (EC 2.3.1.16), encoded by QXQ26624.1.
- 2-Hydroxy-6-oxonona-2,4-diene-1,9-dioate + H2O => Oxopent-4-enoate + Succinate + H+ in the cytosol. 2-Hydroxy-6-oxonona-2,4-diene-1,9-dioate succinylhydrolase (EC 3.7.1.-, 3.7.1.14), encoded by QXQ25667.1.
- 2-Hydroxy-6-ketononatrienedioate + H2O => H+ + Fumarate + Oxopent-4-enoate in the cytosol. 2-hydroxy-6-ketononotrienedioate hydrolase (EC 3.7.1.-, 3.7.1.14), encoded by QXQ25667.1.
- 2-Oxoglutarate + L-Phenylalanine <=> L-Glutamate + Phenylpyruvate in the cytosol. L-Phenylalanine:2-oxoglutarate aminotransferase (EC 2.6.1.1, 2.6.1.5, 2.6.1.57), encoded by QXQ23647.1 or QXQ26198.1 or QXQ25060.1 or QXQ25240.1 or QXQ28742.1 or (QXQ25958.1 and QXQ24201.1).
- Phenylpyruvate + O2 => 2-Hydroxyphenylacetate + CO2 in the cytosol. Phenylpyruvate:oxygen oxidoreductase (hydroxylating,decarboxylating) (EC 1.13.11.27), encoded by QXQ26939.1.

Genes: QXQ28112.1, QXQ25796.1, QXQ25454.1, QXQ28873.1, QXQ24753.1, QXQ23299.1, QXQ27949.1, QXQ28620.1, QXQ28713.1, QXQ24941.1, QXQ23495.1, QXQ26939.1, QXQ25667.1, QXQ26627.1, QXQ28294.1, QXQ23816.1, QXQ27894.1, QXQ28542.1, QXQ27251.1, QXQ28144.1, QXQ26622.1, QXQ26624.1, QXQ23647.1, QXQ26198.1, QXQ25060.1, QXQ25240.1, QXQ28742.1, QXQ25958.1, QXQ24201.1, QXQ26620.1, QXQ23242.1, QXQ26621.1, QXQ23241.1, QXQ23243.1, QXQ26619.1, QXQ26618.1, QXQ28940.1, QXQ23244.1